lys_ana (SBRG/MetPath): Transport, Outer Membrane
Organism: Escherichia coli str. K-12 substr. MG1655
46 reactions and 24 genes.

- 1,4-alpha-D-glucan [extracellular space] -> 1,4-alpha-D-glucan [periplasm]. 1,4-alpha-D-glucan transport via diffusion (extracellular to periplasm) irreversible (EC 2.4.1.161), encoded by lamB [b4036].
- N-Acetylneuraminate [extracellular space] <-> N-Acetylneuraminate [periplasm]. N-acetylneuraminate transport via diffusion (extracellular to periplasm), encoded by nanC [b4311] or ompF [b0929] or ompC [b2215].
- Adenosine [extracellular space] <-> Adenosine [periplasm]. Adenosine transport via diffusion (extracellular to periplasm), encoded by tsx [b0411].
- Adenosylcobalamin [extracellular space] + H+ [periplasm] -> H+ [cytosol] + Adenosylcobalamin [periplasm]. Adenosylcobalimin transport via ton system (extermal), encoded by btuB [b3966] and (tonB [b1252] and exbD [b3005] and exbB [b3006]).
- Aerobactin minus Fe3 [periplasm] + H+ [periplasm] -> H+ [cytosol] + Aerobactin minus Fe3 [extracellular space]. Aerobactin secretion (to extracellular), no gene assigned.
- Aerobactin [extracellular space] + H+ [periplasm] -> H+ [cytosol] + Aerobactin [periplasm]. Aerobactin transport via ton system (extracellular), no gene assigned.
- Cobinamide [extracellular space] + H+ [periplasm] -> H+ [cytosol] + Cobinamide [periplasm]. Cobinamide transport via ton system (extermal), encoded by btuB [b3966] and (tonB [b1252] and exbD [b3005] and exbB [b3006]).
- Cob(I)alamin [extracellular space] + H+ [periplasm] -> H+ [cytosol] + Cob(I)alamin [periplasm]. Cob(1)alamin transport via ton system (extermal), encoded by btuB [b3966] and (tonB [b1252] and exbD [b3005] and exbB [b3006]).
- Chloramphenicol [periplasm] + H+ [periplasm] -> H+ [cytosol] + Chloramphenicol [extracellular space]. Chloramphenicol transport via TolC system, encoded by (acrA [b0463] and acrB [b0462] and tolC [b3035]) or (acrA [b0463] and acrD [b2470] and tolC [b3035]).
- Coprogen [extracellular space] + H+ [periplasm] -> H+ [cytosol] + Coprogen [periplasm]. Coprogen transport via ton system (extracellular), encoded by fhuE [b1102] and (tonB [b1252] and exbD [b3005] and exbB [b3006]).
- Cu+ [cytosol] + H+ [extracellular space] -> H+ [cytosol] + Cu+ [extracellular space]. Copper transport out via proton antiport, encoded by cusC [b0572] and cusF [b0573] and cusB [b0574] and cusA [b0575].
- Deoxyadenosine [extracellular space] <-> Deoxyadenosine [periplasm]. Deoxyadenosine transport via diffusion (extracellular to periplasm), encoded by tsx [b0411].
- Deoxycytidine [extracellular space] <-> Deoxycytidine [periplasm]. Deoxycytidine transport via diffusion (extracellular to periplasm), encoded by tsx [b0411].
- Dodecanoate (n-C12:0) [extracellular space] -> Dodecanoate (n-C12:0) [periplasm]. Fatty acid (dodecanoate) transport via facilitated irreversible diffusion (extracellular to periplasm), encoded by fadL [b2344].
- Doxorubicin [periplasm] + H+ [periplasm] -> H+ [cytosol] + Doxorubicin [extracellular space]. Doxorubicin transport via TolC system, encoded by (acrA [b0463] and acrB [b0462] and tolC [b3035]) or (acrA [b0463] and acrD [b2470] and tolC [b3035]).
- Deoxyuridine [extracellular space] <-> Deoxyuridine [periplasm]. Deoxyuridine transport via diffusion (extracellular to periplasm), encoded by tsx [b0411].
- Fe(III)dicitrate [extracellular space] + H+ [periplasm] -> H+ [cytosol] + Fe(III)dicitrate [periplasm]. Ferric-dicitrate transport via ton system (extracellular), encoded by fecA [b4291] and (tonB [b1252] and exbD [b3005] and exbB [b3006]).
- Ferric 2,3-dihydroxybenzoylserine [extracellular space] + H+ [periplasm] -> H+ [cytosol] + Ferric 2,3-dihydroxybenzoylserine [periplasm]. Ferric 2,3-dihydroxybenzoylserine transport via ton system (extracellular), encoded by (fiu [b0805] and (tonB [b1252] and exbD [b3005] and exbB [b3006])) or (cirA [b2155] and (tonB [b1252] and exbD [b3005] and exbB [b3006])).
- Fe(III)hydroxamate [extracellular space] + H+ [periplasm] -> H+ [cytosol] + Fe(III)hydroxamate [periplasm]. Fe(III)hydroxamine transport via ton system (extracellular), encoded by fhuA [b0150] and (tonB [b1252] and exbD [b3005] and exbB [b3006]).
- Ferrichrome [extracellular space] + H+ [periplasm] -> H+ [cytosol] + Ferrichrome [periplasm]. Ferrichrome transport via ton system (extracellular), encoded by fhuA [b0150] and (tonB [b1252] and exbD [b3005] and exbB [b3006]).
- Fe-enterobactin [extracellular space] + H+ [periplasm] -> H+ [cytosol] + Fe-enterobactin [periplasm]. Fe-enterobactin transport via ton system (extracellular), encoded by fepA [b0584] and (tonB [b1252] and exbD [b3005] and exbB [b3006]).
- Ferroxamine [extracellular space] + H+ [periplasm] -> H+ [cytosol] + Ferroxamine [periplasm]. Ferroxamine transport via ton system (extracellular), encoded by fhuA [b0150] and (tonB [b1252] and exbD [b3005] and exbB [b3006]).
- Fusidic acid [periplasm] + H+ [periplasm] -> H+ [cytosol] + Fusidic acid [extracellular space]. Fusidic acid transport via TolC system, encoded by (acrA [b0463] and acrB [b0462] and tolC [b3035]) or (acrA [b0463] and acrD [b2470] and tolC [b3035]).
- D-Glucose [extracellular space] -> D-Glucose [periplasm]. Glucose transport via diffusion (extracellular to periplasm), encoded by lamB [b4036].
- Guanine [extracellular space] <-> Guanine [periplasm]. Guanine transport via diffusion (extracellular to periplasm), encoded by tsx [b0411].
- Hexadecanoate (n-C16:0) [extracellular space] -> Hexadecanoate (n-C16:0) [periplasm]. Hexadecanoate transport via facilitated irreversible diffusion (extracellular to periplasm), encoded by fadL [b2344].
- Hexadecenoate (n-C16:1) [extracellular space] -> Hexadecenoate (n-C16:1) [periplasm]. Hexadecenoate transport via facilitated irreversible diffusion (extracellular to periplasm), encoded by fadL [b2344].
- Inosine [extracellular space] <-> Inosine [periplasm]. Inosine transport via diffusion (extracellular to periplasm), encoded by tsx [b0411].
- Maltohexaose [extracellular space] -> Maltohexaose [periplasm]. Maltohexaose transport via diffusion (extracellular to periplasm) irreversible, encoded by lamB [b4036].
- Maltopentaose [extracellular space] -> Maltopentaose [periplasm]. MaltopentaoseMaltotriose transport via diffusion (extracellular to periplasm) irreversible, encoded by lamB [b4036].
- Maltotriose [extracellular space] -> Maltotriose [periplasm]. Maltotriose transport via diffusion (extracellular to periplasm) irreversible, encoded by lamB [b4036].
- Maltotetraose [extracellular space] -> Maltotetraose [periplasm]. MaltotetraoseMaltotriose transport via diffusion (extracellular to periplasm) irreversible, encoded by lamB [b4036].
- Maltose [extracellular space] -> Maltose [periplasm]. MaltoseMaltotriose transport via diffusion (extracellular to periplasm) irreversible, encoded by lamB [b4036].
- H+ [periplasm] + Minocycline [periplasm] -> H+ [cytosol] + Minocycline [extracellular space]. Minocycline transport via TolC system, encoded by (acrA [b0463] and acrB [b0462] and tolC [b3035]) or (acrA [b0463] and acrD [b2470] and tolC [b3035]).
- Myo-Inositol hexakisphosphate [extracellular space] -> Myo-Inositol hexakisphosphate [periplasm]. Myo-inositol phosphate transport via diffusion (extracellular to periplasm), no gene assigned.
- Octadecanoate (n-C18:0) [extracellular space] -> Octadecanoate (n-C18:0) [periplasm]. Octadecanoate transport via facilitated irreversible diffusion (extracellular to periplasm), encoded by fadL [b2344].
- Octadecenoate (n-C18:1) [extracellular space] -> Octadecenoate (n-C18:1) [periplasm]. Octadecenoate (n-C18:1) transport via facilitated irreversible diffusion (extracellular to periplasm), encoded by fadL [b2344].
- Protoheme [periplasm] -> Protoheme [extracellular space]. Protoheme transport irreversible out via diffusion (periplasm to extracellular), no gene assigned.
- Tetradecanoate (n-C14:0) [extracellular space] -> Tetradecanoate (n-C14:0) [periplasm]. Tetradecanoate transport via facilitated irreversible diffusion (extracellular to periplasm), encoded by fadL [b2344].
- Tetradecenoate (n-C14:1) [extracellular space] -> Tetradecenoate (n-C14:1) [periplasm]. Tetradecenoate transport via facilitated irreversible diffusion (extracellular to periplasm), encoded by fadL [b2344].
- H+ [periplasm] + Tetracycline [periplasm] -> H+ [cytosol] + Tetracycline [extracellular space]. Tetracycline transport via TolC system, encoded by (acrA [b0463] and acrB [b0462] and tolC [b3035]) or (acrA [b0463] and acrD [b2470] and tolC [b3035]).
- Uridine [extracellular space] <-> Uridine [periplasm]. Uridine transport via diffusion (extracellular to periplasm), encoded by tsx [b0411].
- Novobiocin [extracellular space] <-> Novobiocin [periplasm]. Novobiocin transport via diffusion (extracellular to periplasm), spontaneous (no gene).
- H+ [periplasm] + Novobiocin [periplasm] -> H+ [cytosol] + Novobiocin [extracellular space]. Novobiocin transport via TolC system, encoded by (acrA [b0463] and acrB [b0462] and tolC [b3035]) or (acrA [b0463] and acrD [b2470] and tolC [b3035]).
- Rifampin [extracellular space] <-> Rifampin [periplasm]. Rifampin transport via diffusion (extracellular to periplasm), spontaneous (no gene).
- H+ [periplasm] + Rifampin [periplasm] -> H+ [cytosol] + Rifampin [extracellular space]. Rifampin transport via TolC system, encoded by (acrA [b0463] and acrB [b0462] and tolC [b3035]) or (acrA [b0463] and acrD [b2470] and tolC [b3035]).

Genes: lamB, nanC, ompF, ompC, tsx, btuB, tonB, exbD, exbB, acrA, acrB, tolC, acrD, fhuE, cusC, cusF, cusB, cusA, fadL, fecA, fiu, cirA, fhuA, fepA